AGORA 1.03 Anaerobaculum hydrogeniformans OS1, ATCC BAA-1850: Cell wall biosynthesis
Organism: Anaerobaculum hydrogeniformans OS1, ATCC BAA-1850
28 reactions and 17 genes.

- Acetyl-CoA + D-Glucosamine 1-phosphate → N-Acetyl-D-glucosamine 1-phosphate + CoA + H+ in the cytosol. glucosamine-1-phosphate N-acetyltransferase (EC 2.3.1.157, 2.3.1.4), encoded by 592015.5.peg.881.
- Glycerol 3-phosphate + fa6coa,Iso-C16:0 CoA Isohexadecanoyl-CoA ⇌ 1-hexadecanoyl-sn-glycerol 3-phosphate + CoA in the cytosol. Hexadecanoyl(palmitoyl)-glycerol-3-phosphate O-acyltransferase, encoded by (592015.5.peg.1504 and 592015.5.peg.941) or (592015.5.peg.1988 and 592015.5.peg.941).
- D-Glucosamine 1-phosphate ⇌ D-Glucosamine 6-phosphate in the cytosol. phosphoglucosamine mutase (EC 5.4.2.10), encoded by 592015.5.peg.1475 or 592015.5.peg.884.
- Glycerol 3-phosphate + Stearoyl-CoA (n-C18:0CoA) → 1-octadecanoyl-sn-glycerol 3-phosphate + CoA in the cytosol. Stearoyl-glycerol-3-phosphate O-acyltransferase, encoded by (592015.5.peg.1504 and 592015.5.peg.941) or (592015.5.peg.1988 and 592015.5.peg.941).
- Glycerol 3-phosphate + Tetradecanoyl-CoA (n-C14:0CoA) ⇌ 1-tetradecanoyl-sn-glycerol 3-phosphate + CoA in the cytosol. Tetradecanoyl-CoA(myristoyl)-glycerol-3-phosphate O-acyltransferase, encoded by (592015.5.peg.1504 and 592015.5.peg.941) or (592015.5.peg.1988 and 592015.5.peg.941).
- dTDP-4-dehydro-6-deoxy-alpha-D-glucose(2-) → dTDP-4-dehydro-6-deoxy-L-mannose(2-) in the cytosol. DTDP-4-Dehydrorhamnose 3, 5-Epimerase (EC 5.1.3.13), encoded by 592015.5.peg.1732.
- Myristoyllipoteichoic acid (n=24), linked, unsubstituted + 24 UDP-N-acetyl-alpha-D-glucosamine(2-) ⇌ 24 H+ + Myristoyllipoteichoic acid (n=24), linked, N-acetyl-D-glucosamine + 24 UDP in the cytosol. myristoyl-lipoteichoic acid synthesis (n=24), linked, N-acetylglucosamine substituted, encoded by 592015.5.peg.751.
- Palmitoyllipoteichoic acid (n=24), linked, unsubstituted + 24 UDP-N-acetyl-alpha-D-glucosamine(2-) ⇌ 24 H+ + Palmitoyllipoteichoic acid (n=24), linked, N-acetyl-D-glucosamine + 24 UDP in the cytosol. palmitoyl-lipoteichoic acid synthesis (n=24), linked, N-acetylglucosamine substituted, encoded by 592015.5.peg.751.
- Stearoyllipoteichoic acid (n=24), linked, unsubstituted + 24 UDP-N-acetyl-alpha-D-glucosamine(2-) ⇌ 24 H+ + Stearoyllipoteichoic acid (n=24), linked, N-acetyl-D-glucosamine + 24 UDP in the cytosol. stearoyl-lipoteichoic acid synthesis (n=24), linked, N-acetylglucosamine substituted, encoded by 592015.5.peg.751.
- Anteisopentadecanoyllipoteichoic acid (n=24), linked, unsubstituted + 24 UDP-N-acetyl-alpha-D-glucosamine(2-) ⇌ Anteisopentadecanoyllipoteichoic acid (n=24), linked, N-acetyl-D-glucosamine + 24 H+ + 24 UDP in the cytosol. anteisopentadecanoyl-lipoteichoic acid synthesis (n=24), linked, N-acetylglucosamine substituted, encoded by 592015.5.peg.751.
- Anteisoheptadecanoyllipoteichoic acid (n=24), linked, unsubstituted + 24 UDP-N-acetyl-alpha-D-glucosamine(2-) ⇌ Anteisoheptadecanoyllipoteichoic acid (n=24), linked, N-acetyl-D-glucosamine + 24 H+ + 24 UDP in the cytosol. anteisoheptadecanoyl-lipoteichoic acid synthesis (n=24), linked, N-acetylglucosamine substituted, encoded by 592015.5.peg.751.
- Isotetradecanoyllipoteichoic acid (n=24), linked, unsubstituted + 24 UDP-N-acetyl-alpha-D-glucosamine(2-) ⇌ 24 H+ + Isotetradecanoyllipoteichoic acid (n=24), linked, N-acetyl-D-glucosamine + 24 UDP in the cytosol. isotetradecanoyl-lipoteichoic acid synthesis (n=24), linked, N-acetylglucosamine substituted, encoded by 592015.5.peg.751.
- Isopentadecanoyllipoteichoic acid (n=24), linked, unsubstituted + 24 UDP-N-acetyl-alpha-D-glucosamine(2-) ⇌ 24 H+ + Isopentadecanoyllipoteichoic acid (n=24), linked, N-acetyl-D-glucosamine + 24 UDP in the cytosol. isopentadecanoyl-lipoteichoic acid synthesis (n=24), linked, N-acetylglucosamine substituted, encoded by 592015.5.peg.751.
- Isohexadecanoyllipoteichoic acid (n=24), linked, unsubstituted + 24 UDP-N-acetyl-alpha-D-glucosamine(2-) ⇌ 24 H+ + Isohexadecanoyllipoteichoic acid (n=24), linked, N-acetyl-D-glucosamine + 24 UDP in the cytosol. isohexadecanoyl-lipoteichoic acid synthesis (n=24), linked, N-acetylglucosamine substituted, encoded by 592015.5.peg.751.
- Isoheptadecanoyllipoteichoic acid (n=24), linked, unsubstituted + 24 UDP-N-acetyl-alpha-D-glucosamine(2-) ⇌ 24 H+ + Isoheptadecanoyllipoteichoic acid (n=24), linked, N-acetyl-D-glucosamine + 24 UDP in the cytosol. isoheptadecanoyl-lipoteichoic acid synthesis (n=24), linked, N-acetylglucosamine substituted, encoded by 592015.5.peg.751.
- H+ + NADPH + UDP-N-acetyl-3-O-(1-carboxyvinyl)-D-glucosamine → NADP+ + UDP-N-acetylmuramate in the cytosol. UDP-N-acetylenolpyruvoylglucosamine reductase (EC 1.3.1.98), encoded by 592015.5.peg.1888.
- L-alanine + ATP + UDP-N-acetylmuramate → ADP + H+ + phosphate + UDP-N-acetylmuramoyl-L-alanine in the cytosol. UDP-N-acetylmuramoyl-L-alanine synthetase (EC 6.3.2.8), encoded by 592015.5.peg.498.
- ATP + D-Glutamate + UDP-N-acetylmuramoyl-L-alanine → ADP + H+ + phosphate + UDP-N-acetylmuramoyl-L-alanyl-D-glutamate in the cytosol. UDP-N-acetylmuramoyl-L-alanyl-D-glutamate synthetase (EC 6.3.2.9), encoded by 592015.5.peg.501.
- meso-2,6-Diaminoheptanedioate + ATP + UDP-N-acetylmuramoyl-L-alanyl-D-glutamate → ADP + H+ + phosphate + UDP-N-acetylmuramoyl-L-alanyl-D-gamma-glutamyl-meso-2,6-diaminopimelate in the cytosol. UDP-N-acetylmuramoyl-L-alanyl-D-glutamyl-meso-2,6-diaminopimelate synthetase (EC 6.3.2.13), encoded by 592015.5.peg.504.
- D-Alanyl-D-alanine + ATP + UDP-N-acetylmuramoyl-L-alanyl-D-gamma-glutamyl-meso-2,6-diaminopimelate → ADP + H+ + phosphate + UDP-N-acetylmuramoyl-L-alanyl-D-glutamyl-meso-2,6-diaminopimeloyl-D-alanyl-D-alanine in the cytosol. UDP-N-acetylmuramoyl-L-alanyl-D-glutamyl-meso-2,6-diaminopimeloyl-D-alanyl-D-alanine synthetase (EC 6.3.2.10), encoded by 592015.5.peg.503.
- Undecaprenyl phosphate + UDP-N-acetylmuramoyl-L-alanyl-D-glutamyl-meso-2,6-diaminopimeloyl-D-alanyl-D-alanine → Undecaprenyl-diphospho-N-acetylmuramoyl-L-alanyl-D-glutamyl-meso-2,6-diaminopimeloyl-D-alanyl-D-alanine + UMP in the cytosol. phospho-N-acetylmuramoyl-pentapeptide-transferase (meso-2,6-diaminopimelate) (EC 2.7.8.13), encoded by 592015.5.peg.502.
- UDP-N-acetyl-alpha-D-glucosamine(2-) + Undecaprenyl-diphospho-N-acetylmuramoyl-L-alanyl-D-glutamyl-meso-2,6-diaminopimeloyl-D-alanyl-D-alanine → H+ + Undecaprenyl-diphospho-N-acetylmuramoyl-(N-acetylglucosamine)-L-ala-D-glu-meso-2,6-diaminopimeloyl-D-ala-D-ala + UDP in the cytosol. UDP-N-acetylglucosamine-N-acetylmuramyl-(pentapeptide)pyrophosphoryl-undecaprenol N-acetylglucosamine transferase (EC 2.4.1.227), encoded by 592015.5.peg.499.
- Peptidoglycan polymer (n-1 subunits) + H+ + Undecaprenyl-diphospho-N-acetylmuramoyl-(N-acetylglucosamine)-L-ala-D-glu-meso-2,6-diaminopimeloyl-D-ala-D-ala → Peptidoglycan polymer (n subunits) + CO2 + Undecaprenyl diphosphate in the cytosol. Peptidoglycan subunit synthesis, encoded by 592015.5.peg.862.
- H2O + Undecaprenyl diphosphate → H+ + phosphate + Undecaprenyl phosphate in the cytosol. undecaprenyl-diphosphatase, encoded by 592015.5.peg.1028.
- UDP-N-acetyl-alpha-D-glucosamine(2-) + Undecaprenyl phosphate → UMP + Undecaprenyl diphospho N-acetyl-glucosamine in the cytosol. UDP-N-acetylglucosamine:undecaprenylphosphate N-acetylglucosamine -1-phosphate transferase, encoded by 592015.5.peg.751.
- UDP-N-acetylmuramoyl-L-alanyl-gamma-D-glutamyl-L-lysyl-D-alanyl-D-alanine + Undecaprenyl phosphate → Undecaprenyl-diphospho-N-acetylmuramoyl-L-alanyl-gamma-D-glutamyl-L-lysyl-D-alanyl-D-alanine + UMP in the cytosol. phospho-N-acetylmuramoyl-pentapeptide-transferase (gamma-glutamate) (EC 2.7.8.13), encoded by 592015.5.peg.502.
- Undecaprenyl-diphospho-N-acetylmuramoyl-L-alanyl-gamma-D-glutamyl-L-lysyl-D-alanyl-D-alanine + UDP-N-acetyl-alpha-D-glucosamine(2-) → H+ + Undecaprenyl-diphospho-N-acetylmuramoyl-(N-acetylglucosamine)-L-alanyl-gamma-D-glutamyl-L-lysyl-D-alanyl-D-alanine + UDP in the cytosol. UDP-N-acetylglucosamine-N-acetylmuramyl-(pentapeptide)pyrophosphoryl-undecaprenol N-acetylglucosamine transferase (EC 2.4.1.227), encoded by 592015.5.peg.499.
- Farnesyl diphosphate + 8 Isopentenyl diphosphate → 8 Diphosphate + Undecaprenyl diphosphate in the cytosol. Undecaprenyl diphosphate synthase (EC 2.5.1, 2.5.1.31, 2.5.1.), no gene assigned.